EMBL GEMs Ralstonia pickettii 12J: Glycerophospholipid metabolism (part 2 of 2)
Organism: Ralstonia pickettii 12J
191 reactions and 26 genes.
The model file names no subsystems; reactions are grouped by the subsystem or pathway that their identifiers have in BiGG, VMH, KEGG or MetaCyc, so a group may be only a fragment of its pathway.

101. Glycerophosphodiester phosphodiesterase (Glycerophosphoinositol) (GPDDA5), EC 3.1.4.44
   Sn-Glycero-3-phospho-1-inositol + H2O => Glycerol 3-phosphate + H+ + Myo-Inositol  (cytosol)
   Genes: WP_012435337.1

102. Lysophospholipase L2 (2-acylglycerophosphotidate, n-C12:0) (LPLIPAL2A120), EC 3.1.1.5
   2-dodecanoyl-sn-glycerol 3-phosphate + H2O => Dodecanoate (n-C12:0) + Glycerol 3-phosphate + 2 H+  (cytosol)

103. Lysophospholipase L2 (2-acylglycerophosphotidate, n-C14:0) (LPLIPAL2A140), EC 3.1.1.5
   2-tetradecanoyl-sn-glycerol 3-phosphate + H2O => Glycerol 3-phosphate + 2 H+ + Tetradecanoate (n-C14:0)  (cytosol)

104. Lysophospholipase L2 (2-acylglycerophosphotidate, n-C14:1) (LPLIPAL2A141), EC 3.1.1.5
   2-tetradec-7-enoyl-sn-glycerol 3-phosphate + H2O => Glycerol 3-phosphate + 2 H+ + Tetradecenoate (n-C14:1)  (cytosol)

105. Lysophospholipase L2 (2-acylglycerophosphotidate, n-C16:0) (LPLIPAL2A160), EC 3.1.1.5
   2-hexadecanoyl-sn-glycerol 3-phosphate + H2O => Glycerol 3-phosphate + 2 H+ + Hexadecanoate (n-C16:0)  (cytosol)

106. Lysophospholipase L2 (2-acylglycerophosphotidate, n-C16:1) (LPLIPAL2A161)
   2-hexadec-9-enoyl-sn-glycerol 3-phosphate + H2O => Glycerol 3-phosphate + 2 H+ + Hexadecenoate (n-C16:1)  (cytosol)

107. Lysophospholipase L2 (2-acylglycerophosphotidate, n-C18:0) (LPLIPAL2A180), EC 3.1.1.5
   2-octadecanoyl-sn-glycerol 3-phosphate + H2O => Glycerol 3-phosphate + 2 H+ + Octadecanoate (n-C18:0)  (cytosol)

108. Lysophospholipase L2 (2-acylglycerophosphotidate, n-C18:1) (LPLIPAL2A181)
   2-octadec-11-enoyl-sn-glycerol 3-phosphate + H2O => Glycerol 3-phosphate + 2 H+ + Octadecenoate (n-C18:1)  (cytosol)

109. Lysophospholipase L2 (2-acylglycerophosphoethanolamine, n-C16:0) (LPLIPAL2E160), EC 3.1.1.5
   2-Acyl-sn-glycero-3-phosphoethanolamine (n-C16:0) + H2O => Sn-Glycero-3-phosphoethanolamine + H+ + Hexadecanoate (n-C16:0)  (cytosol)
   Genes: WP_012436741.1

110. Glycerophosphodiester phosphodiesterase (Glycerophosphoethanolamine) (GPDDA2), EC 3.1.4.46
   Sn-Glycero-3-phosphoethanolamine + H2O => Ethanolamine + Glycerol 3-phosphate + H+  (cytosol)
   Genes: WP_004635569.1 or WP_012435337.1

111. Lysophospholipase L2 (2-acylglycerophosphoethanolamine, n-C18:0) (LPLIPAL2E180), EC 3.1.1.5
   2-Acyl-sn-glycero-3-phosphoethanolamine (n-C18:0) + H2O => Sn-Glycero-3-phosphoethanolamine + H+ + Octadecanoate (n-C18:0)  (cytosol)
   Genes: WP_012436741.1

112. Phosphatidylglycerol phosphate phosphatase (periplasm, n-C14:0) (PGPP120pp), EC 3.1.3.27
   H2O + Phosphatidylglycerophosphate (didodecanoyl, n-C12:0) => Phosphatidylglycerol (didodecanoyl, n-C12:0) + Phosphate  (periplasm)
   Genes: WP_009241695.1 or WP_012436423.1

113. Cardiolipin synthase (periplasmic, n-C12:0) (CLPNS120pp)
   2 Phosphatidylglycerol (didodecanoyl, n-C12:0) <=> Cardiolipin (tetradodecanoyl, n-C12:0) + Glycerol  (periplasm)
   Genes: WP_009239131.1 or WP_012430241.1 or WP_012430242.1

114. Cardiolipin hydrolase (periplasm, n-C12:0) (CLPNH120pp)
   Cardiolipin (tetradodecanoyl, n-C12:0) + H2O => H+ + 1,2-didodecanoyl-sn-glycerol 3-phosphate + Phosphatidylglycerol (didodecanoyl, n-C12:0)  (periplasm)

115. Phospholipase A1 (phosphatidate, n-C12:0) (periplasm) (PLIPA1A120pp), EC 3.1.1.32
   H2O + 1,2-didodecanoyl-sn-glycerol 3-phosphate => 2-dodecanoyl-sn-glycerol 3-phosphate + Dodecanoate (n-C12:0)  (periplasm)
   Genes: WP_012436344.1

116. Phospholipase A2 (phosphatidate, n-C12:0) (periplasm) (PLIPA2A120pp), EC 3.1.1.4
   H2O + 1,2-didodecanoyl-sn-glycerol 3-phosphate => 1-dodecanoyl-sn-glycerol 3-phosphate + Dodecanoate (n-C12:0) + H+  (periplasm)
   Genes: WP_012436344.1

117. Lysophospholipase L1 (2-acylglycerophosphotidate, n-C12:0) (periplasm) (LPLIPAL1A120pp), EC 3.1.1.5
   1-dodecanoyl-sn-glycerol 3-phosphate + H2O => Dodecanoate (n-C12:0) + Glycerol 3-phosphate + H+  (periplasm)
   Genes: WP_004627004.1

118. Phospholipase A1 (phosphatidylglycerol, n-C12:0) (periplasm) (PLIPA1G120pp)
   H2O + Phosphatidylglycerol (didodecanoyl, n-C12:0) => 2-Acyl-sn-glycero-3-phosphoglycerol (n-C12:0) + Dodecanoate (n-C12:0) + H+  (periplasm)
   Genes: WP_012436344.1

119. Phospholipase A2 (phosphatidylglycerol, n-C12:0) (periplasm) (PLIPA2G120pp)
   H2O + Phosphatidylglycerol (didodecanoyl, n-C12:0) => 1-Acyl-sn-glycero-3-phosphoglycerol (n-C12:0) + Dodecanoate (n-C12:0) + H+  (periplasm)
   Genes: WP_012436344.1

120. Lysophospholipase L1 (2-acylglycerophosphoglycerol, n-C12:0) (periplasm) (LPLIPAL1G120pp)
   1-Acyl-sn-glycero-3-phosphoglycerol (n-C12:0) + H2O => Dodecanoate (n-C12:0) + Glycerophosphoglycerol + H+  (periplasm)
   Genes: WP_004627004.1

121. Cardiolipin synthase (periplasmic, n-C16:0) (CLPNS160pp)
   2 Phosphatidylglycerol (dihexadecanoyl, n-C16:0) <=> Cardiolipin (tetrahexadecanoyl, n-C16:0) + Glycerol  (periplasm)
   Genes: WP_009239131.1 or WP_012430241.1 or WP_012430242.1

122. Cardiolipin hydrolase (periplasm, n-C16:0) (CLPNH160pp)
   Cardiolipin (tetrahexadecanoyl, n-C16:0) + H2O => H+ + 1,2-dihexadecanoyl-sn-glycerol 3-phosphate + Phosphatidylglycerol (dihexadecanoyl, n-C16:0)  (periplasm)

123. Phospholipase A1 (phosphatidate, n-C16:0) (periplasm) (PLIPA1A160pp), EC 3.1.1.32
   H2O + 1,2-dihexadecanoyl-sn-glycerol 3-phosphate => 2-hexadecanoyl-sn-glycerol 3-phosphate + Hexadecanoate (n-C16:0)  (periplasm)
   Genes: WP_012436344.1

124. Phospholipase A2 (phosphatidate, n-C16:0) (periplasm) (PLIPA2A160pp), EC 3.1.1.4
   H2O + 1,2-dihexadecanoyl-sn-glycerol 3-phosphate => 1-hexadecanoyl-sn-glycerol 3-phosphate + H+ + Hexadecanoate (n-C16:0)  (periplasm)
   Genes: WP_012436344.1

125. Lysophospholipase L1 (2-acylglycerophosphotidate, n-C16:0) (periplasm) (LPLIPAL1A160pp), EC 3.1.1.5
   1-hexadecanoyl-sn-glycerol 3-phosphate + H2O => Glycerol 3-phosphate + H+ + Hexadecanoate (n-C16:0)  (periplasm)
   Genes: WP_004627004.1

126. Phospholipase A1 (phosphatidylglycerol, n-C16:0) (periplasm) (PLIPA1G160pp)
   H2O + Phosphatidylglycerol (dihexadecanoyl, n-C16:0) => 2-Acyl-sn-glycero-3-phosphoglycerol (n-C16:0) + H+ + Hexadecanoate (n-C16:0)  (periplasm)
   Genes: WP_012436344.1

127. Phospholipase A2 (phosphatidylglycerol, n-C16:0) (periplasm) (PLIPA2G160pp)
   H2O + Phosphatidylglycerol (dihexadecanoyl, n-C16:0) => 1-Acyl-sn-glycero-3-phosphoglycerol (n-C16:0) + H+ + Hexadecanoate (n-C16:0)  (periplasm)
   Genes: WP_012436344.1

128. Lysophospholipase L1 (2-acylglycerophosphoglycerol, n-C16:0) (periplasm) (LPLIPAL1G160pp)
   1-Acyl-sn-glycero-3-phosphoglycerol (n-C16:0) + H2O => Glycerophosphoglycerol + H+ + Hexadecanoate (n-C16:0)  (periplasm)
   Genes: WP_004627004.1

129. Cardiolipin synthase (periplasmic, n-C16:1) (CLPNS161pp)
   2 Phosphatidylglycerol (dihexadec-9-enoyl, n-C16:1) <=> Cardiolipin (tetrahexadec-9-enoyl, n-C16:1) + Glycerol  (periplasm)
   Genes: WP_009239131.1 or WP_012430241.1 or WP_012430242.1

130. Cardiolipin hydrolase (periplasm, n-C16:1) (CLPNH161pp)
   Cardiolipin (tetrahexadec-9-enoyl, n-C16:1) + H2O => H+ + 1,2-dihexadec-9-enoyl-sn-glycerol 3-phosphate + Phosphatidylglycerol (dihexadec-9-enoyl, n-C16:1)  (periplasm)

131. Phospholipase A1 (phosphatidate, n-C16:1) (periplasm) (PLIPA1A161pp)
   H2O + 1,2-dihexadec-9-enoyl-sn-glycerol 3-phosphate => 2-hexadec-9-enoyl-sn-glycerol 3-phosphate + Hexadecenoate (n-C16:1)  (periplasm)
   Genes: WP_012436344.1

132. Phospholipase A2 (phosphatidate, n-C16:1) (periplasm) (PLIPA2A161pp)
   H2O + 1,2-dihexadec-9-enoyl-sn-glycerol 3-phosphate => 1-hexadec-9-enoyl-sn-glycerol 3-phosphate + H+ + Hexadecenoate (n-C16:1)  (periplasm)
   Genes: WP_012436344.1

133. Lysophospholipase L1 (2-acylglycerophosphotidate, n-C16:1) (periplasm) (LPLIPAL1A161pp)
   1-hexadec-9-enoyl-sn-glycerol 3-phosphate + H2O => Glycerol 3-phosphate + H+ + Hexadecenoate (n-C16:1)  (periplasm)
   Genes: WP_004627004.1

134. Phospholipase A1 (phosphatidylglycerol, n-C16:1) (periplasm) (PLIPA1G161pp)
   H2O + Phosphatidylglycerol (dihexadec-9-enoyl, n-C16:1) => 2-Acyl-sn-glycero-3-phosphoglycerol (n-C16:1) + H+ + Hexadecenoate (n-C16:1)  (periplasm)
   Genes: WP_012436344.1

135. Phospholipase A2 (phosphatidylglycerol, n-C16:1) (periplasm) (PLIPA2G161pp)
   H2O + Phosphatidylglycerol (dihexadec-9-enoyl, n-C16:1) => 1-Acyl-sn-glycero-3-phosphoglycerol (n-C16:1) + H+ + Hexadecenoate (n-C16:1)  (periplasm)
   Genes: WP_012436344.1

136. Lysophospholipase L1 (2-acylglycerophosphoglycerol, n-C16:1) (periplasm) (LPLIPAL1G161pp)
   1-Acyl-sn-glycero-3-phosphoglycerol (n-C16:1) + H2O => Glycerophosphoglycerol + H+ + Hexadecenoate (n-C16:1)  (periplasm)
   Genes: WP_004627004.1

137. Cardiolipin synthase (periplasmic, n-C18:0) (CLPNS180pp)
   2 Phosphatidylglycerol (dioctadecanoyl, n-C18:0) <=> Cardiolipin (tetraoctadecanoyl, n-C18:0) + Glycerol  (periplasm)
   Genes: WP_009239131.1 or WP_012430241.1 or WP_012430242.1

138. Cardiolipin hydrolase (periplasm, n-C18:0) (CLPNH180pp)
   Cardiolipin (tetraoctadecanoyl, n-C18:0) + H2O => H+ + 1,2-dioctadecanoyl-sn-glycerol 3-phosphate + Phosphatidylglycerol (dioctadecanoyl, n-C18:0)  (periplasm)

139. Phospholipase A1 (phosphatidate, n-C18:0) (periplasm) (PLIPA1A180pp), EC 3.1.1.32
   H2O + 1,2-dioctadecanoyl-sn-glycerol 3-phosphate => 2-octadecanoyl-sn-glycerol 3-phosphate + Octadecanoate (n-C18:0)  (periplasm)
   Genes: WP_012436344.1

140. Phospholipase A2 (phosphatidate, n-C18:0) (periplasm) (PLIPA2A180pp), EC 3.1.1.4
   H2O + 1,2-dioctadecanoyl-sn-glycerol 3-phosphate => 1-octadecanoyl-sn-glycerol 3-phosphate + H+ + Octadecanoate (n-C18:0)  (periplasm)
   Genes: WP_012436344.1

141. Lysophospholipase L1 (2-acylglycerophosphotidate, n-C18:0) (periplasm) (LPLIPAL1A180pp), EC 3.1.1.5
   1-octadecanoyl-sn-glycerol 3-phosphate + H2O => Glycerol 3-phosphate + H+ + Octadecanoate (n-C18:0)  (periplasm)
   Genes: WP_004627004.1

142. Phospholipase A1 (phosphatidylglycerol, n-C18:0) (periplasm) (PLIPA1G180pp)
   H2O + Phosphatidylglycerol (dioctadecanoyl, n-C18:0) => 2-Acyl-sn-glycero-3-phosphoglycerol (n-C18:0) + H+ + Octadecanoate (n-C18:0)  (periplasm)
   Genes: WP_012436344.1

143. Phospholipase A2 (phosphatidylglycerol, n-C18:0) (periplasm) (PLIPA2G180pp)
   H2O + Phosphatidylglycerol (dioctadecanoyl, n-C18:0) => 1-Acyl-sn-glycero-3-phosphoglycerol (n-C18:0) + H+ + Octadecanoate (n-C18:0)  (periplasm)
   Genes: WP_012436344.1

144. Lysophospholipase L1 (2-acylglycerophosphoglycerol, n-C18:0) (periplasm) (LPLIPAL1G180pp)
   1-Acyl-sn-glycero-3-phosphoglycerol (n-C18:0) + H2O => Glycerophosphoglycerol + H+ + Octadecanoate (n-C18:0)  (periplasm)
   Genes: WP_004627004.1

145. Cardiolipin synthase (periplasmic, n-C18:1) (CLPNS181pp)
   2 Phosphatidylglycerol (dioctadec-11-enoyl, n-C18:1) <=> Cardiolipin (tetraoctadec-11-enoyl, n-C18:1) + Glycerol  (periplasm)
   Genes: WP_009239131.1 or WP_012430241.1 or WP_012430242.1

146. Cardiolipin hydrolase (periplasm, n-C18:1) (CLPNH181pp)
   Cardiolipin (tetraoctadec-11-enoyl, n-C18:1) + H2O => H+ + 1,2-dioctadec-11-enoyl-sn-glycerol 3-phosphate + Phosphatidylglycerol (dioctadec-11-enoyl, n-C18:1)  (periplasm)

147. Phospholipase A1 (phosphatidate, n-C18:1) (periplasm) (PLIPA1A181pp)
   H2O + 1,2-dioctadec-11-enoyl-sn-glycerol 3-phosphate => 2-octadec-11-enoyl-sn-glycerol 3-phosphate + Octadecenoate (n-C18:1)  (periplasm)
   Genes: WP_012436344.1

148. Phospholipase A2 (phosphatidate, n-C18:1) (periplasm) (PLIPA2A181pp)
   H2O + 1,2-dioctadec-11-enoyl-sn-glycerol 3-phosphate => 1-octadec-11-enoyl-sn-glycerol 3-phosphate + H+ + Octadecenoate (n-C18:1)  (periplasm)
   Genes: WP_012436344.1

149. Lysophospholipase L1 (2-acylglycerophosphotidate, n-C18:1) (periplasm) (LPLIPAL1A181pp)
   1-octadec-11-enoyl-sn-glycerol 3-phosphate + H2O => Glycerol 3-phosphate + H+ + Octadecenoate (n-C18:1)  (periplasm)
   Genes: WP_004627004.1

150. Phospholipase A1 (phosphatidylglycerol, n-C18:1) (periplasm) (PLIPA1G181pp)
   H2O + Phosphatidylglycerol (dioctadec-11-enoyl, n-C18:1) => 2-Acyl-sn-glycero-3-phosphoglycerol (n-C18:1) + H+ + Octadecenoate (n-C18:1)  (periplasm)
   Genes: WP_012436344.1

151. Phospholipase A2 (phosphatidylglycerol, n-C18:1) (periplasm) (PLIPA2G181pp)
   H2O + Phosphatidylglycerol (dioctadec-11-enoyl, n-C18:1) => 1-Acyl-sn-glycero-3-phosphoglycerol (n-C18:1) + H+ + Octadecenoate (n-C18:1)  (periplasm)
   Genes: WP_012436344.1

152. Lysophospholipase L1 (2-acylglycerophosphoglycerol, n-C18:1) (periplasm) (LPLIPAL1G181pp)
   1-Acyl-sn-glycero-3-phosphoglycerol (n-C18:1) + H2O => Glycerophosphoglycerol + H+ + Octadecenoate (n-C18:1)  (periplasm)
   Genes: WP_004627004.1

153. Phosphatidylglycerol phosphate phosphatase (periplasm, n-C14:0) (PGPP140pp)
   H2O + Phosphatidylglycerophosphate (ditetradecanoyl, n-C14:0) => Phosphatidylglycerol (ditetradecanoyl, n-C14:0) + Phosphate  (periplasm)
   Genes: WP_009241695.1 or WP_012436423.1

154. Phospholipase A1 (phosphatidylglycerol, n-C14:0) (periplasm) (PLIPA1G140pp)
   H2O + Phosphatidylglycerol (ditetradecanoyl, n-C14:0) => 2-Acyl-sn-glycero-3-phosphoglycerol (n-C14:0) + H+ + Tetradecanoate (n-C14:0)  (periplasm)
   Genes: WP_012436344.1

155. Phospholipase A2 (phosphatidylglycerol, n-C14:0) (periplasm) (PLIPA2G140pp)
   H2O + Phosphatidylglycerol (ditetradecanoyl, n-C14:0) => 1-Acyl-sn-glycero-3-phosphoglycerol (n-C14:0) + H+ + Tetradecanoate (n-C14:0)  (periplasm)
   Genes: WP_012436344.1

156. Lysophospholipase L1 (2-acylglycerophosphoglycerol, n-C14:0) (periplasm) (LPLIPAL1G140pp)
   1-Acyl-sn-glycero-3-phosphoglycerol (n-C14:0) + H2O => Glycerophosphoglycerol + H+ + Tetradecanoate (n-C14:0)  (periplasm)
   Genes: WP_004627004.1

157. Phosphatidylglycerol phosphate phosphatase (periplasm, n-C14:1) (PGPP141pp)
   H2O + Phosphatidylglycerophosphate (ditetradec-7-enoyl, n-C14:1) => Phosphatidylglycerol (ditetradec-7-enoyl, n-C14:1) + Phosphate  (periplasm)
   Genes: WP_009241695.1 or WP_012436423.1

158. Phospholipase A1 (phosphatidylglycerol, n-C14:1) (periplasm) (PLIPA1G141pp)
   H2O + Phosphatidylglycerol (ditetradec-7-enoyl, n-C14:1) => 2-Acyl-sn-glycero-3-phosphoglycerol (n-C14:1) + H+ + Tetradecenoate (n-C14:1)  (periplasm)
   Genes: WP_012436344.1

159. Phospholipase A2 (phosphatidylglycerol, n-C14:1) (periplasm) (PLIPA2G141pp)
   H2O + Phosphatidylglycerol (ditetradec-7-enoyl, n-C14:1) => 1-Acyl-sn-glycero-3-phosphoglycerol (n-C14:1) + H+ + Tetradecenoate (n-C14:1)  (periplasm)
   Genes: WP_012436344.1

160. Lysophospholipase L1 (2-acylglycerophosphoglycerol, n-C14:1) (periplasm) (LPLIPAL1G141pp)
   1-Acyl-sn-glycero-3-phosphoglycerol (n-C14:1) + H2O => Glycerophosphoglycerol + H+ + Tetradecenoate (n-C14:1)  (periplasm)
   Genes: WP_004627004.1

161. Phosphatidylglycerol phosphate phosphatase (periplasm, n-C16:0) (PGPP160pp), EC 3.1.3.27
   H2O + Phosphatidylglycerophosphate (dihexadecanoyl, n-C16:0) => Phosphatidylglycerol (dihexadecanoyl, n-C16:0) + Phosphate  (periplasm)
   Genes: WP_009241695.1 or WP_012436423.1

162. Phosphatidylglycerol phosphate phosphatase (periplasm, n-C16:1) (PGPP161pp), EC 3.1.3.27
   H2O + Phosphatidylglycerophosphate (dihexadec-9-enoyl, n-C16:1) => Phosphatidylglycerol (dihexadec-9-enoyl, n-C16:1) + Phosphate  (periplasm)
   Genes: WP_009241695.1 or WP_012436423.1

163. Phosphatidylglycerol phosphate phosphatase (periplasm, n-C18:0) (PGPP180pp), EC 3.1.3.27
   H2O + Phosphatidylglycerophosphate (dioctadecanoyl, n-C18:0) => Phosphatidylglycerol (dioctadecanoyl, n-C18:0) + Phosphate  (periplasm)
   Genes: WP_009241695.1 or WP_012436423.1

164. Phosphatidylglycerol phosphate phosphatase (periplasm, n-C18:1) (PGPP181pp), EC 3.1.3.27
   H2O + Phosphatidylglycerophosphate (dioctadec-11-enoyl, n-C18:1) => Phosphatidylglycerol (dioctadec-11-enoyl, n-C18:1) + Phosphate  (periplasm)
   Genes: WP_009241695.1 or WP_012436423.1

165. Phospholipase A1 (phosphatidate, n-C14:0) (periplasm) (PLIPA1A140pp), EC 3.1.1.32
   H2O + 1,2-ditetradecanoyl-sn-glycerol 3-phosphate => 2-tetradecanoyl-sn-glycerol 3-phosphate + Tetradecanoate (n-C14:0)  (periplasm)
   Genes: WP_012436344.1

166. Phospholipase A1 (phosphatidate, n-C14:1) (periplasm) (PLIPA1A141pp), EC 3.1.1.32
   H2O + 1,2-ditetradec-7-enoyl-sn-glycerol 3-phosphate => 2-tetradec-7-enoyl-sn-glycerol 3-phosphate + Tetradecenoate (n-C14:1)  (periplasm)
   Genes: WP_012436344.1

167. Phospholipase A1 (phosphatidylethanolamine, n-C12:0) (periplasm) (PLIPA1E120pp)
   H2O + Phosphatidylethanolamine (didodecanoyl, n-C12:0) => 2-Acyl-sn-glycero-3-phosphoethanolamine (n-C12:0) + Dodecanoate (n-C12:0) + H+  (periplasm)
   Genes: WP_012436344.1

168. Phospholipase A1 (phosphatidylethanolamine, n-C14:0) (periplasm) (PLIPA1E140pp)
   H2O + Phosphatidylethanolamine (ditetradecanoyl, n-C14:0) => 2-Acyl-sn-glycero-3-phosphoethanolamine (n-C14:0) + H+ + Tetradecanoate (n-C14:0)  (periplasm)
   Genes: WP_012436344.1

169. Phospholipase A1 (phosphatidylethanolamine, n-C14:1) (periplasm) (PLIPA1E141pp)
   H2O + Phosphatidylethanolamine (ditetradec-7-enoyl, n-C14:1) => 2-Acyl-sn-glycero-3-phosphoethanolamine (n-C14:1) + H+ + Tetradecenoate (n-C14:1)  (periplasm)
   Genes: WP_012436344.1

170. Phospholipase A1 (phosphatidylethanolamine, n-C16:0) (periplasm) (PLIPA1E160pp), EC 3.1.1.32
   H2O + Phosphatidylethanolamine (dihexadecanoyl, n-C16:0) => 2-Acyl-sn-glycero-3-phosphoethanolamine (n-C16:0) + H+ + Hexadecanoate (n-C16:0)  (periplasm)
   Genes: WP_012436344.1

171. Phospholipase A1 (phosphatidylethanolamine, n-C16:1) (periplasm) (PLIPA1E161pp)
   H2O + Phosphatidylethanolamine (dihexadec-9enoyl, n-C16:1) => 2-Acyl-sn-glycero-3-phosphoethanolamine (n-C16:1) + H+ + Hexadecenoate (n-C16:1)  (periplasm)
   Genes: WP_012436344.1

172. Phospholipase A1 (phosphatidylethanolamine, n-C18:0) (periplasm) (PLIPA1E180pp), EC 3.1.1.32
   H2O + Phosphatidylethanolamine (dioctadecanoyl, n-C18:0) => 2-Acyl-sn-glycero-3-phosphoethanolamine (n-C18:0) + H+ + Octadecanoate (n-C18:0)  (periplasm)
   Genes: WP_012436344.1

173. Phospholipase A1 (phosphatidylethanolamine, n-C18:1) (periplasm) (PLIPA1E181pp)
   H2O + Phosphatidylethanolamine (dioctadec-11-enoyl, n-C18:1) => 2-Acyl-sn-glycero-3-phosphoethanolamine (n-C18:1) + H+ + Octadecenoate (n-C18:1)  (periplasm)
   Genes: WP_012436344.1

174. Phospholipase A2 (phosphatidate, n-C14:0) (periplasm) (PLIPA2A140pp), EC 3.1.1.4
   H2O + 1,2-ditetradecanoyl-sn-glycerol 3-phosphate => 1-tetradecanoyl-sn-glycerol 3-phosphate + H+ + Tetradecanoate (n-C14:0)  (periplasm)
   Genes: WP_012436344.1

175. Lysophospholipase L1 (2-acylglycerophosphotidate, n-C14:0) (periplasm) (LPLIPAL1A140pp), EC 3.1.1.5
   1-tetradecanoyl-sn-glycerol 3-phosphate + H2O => Glycerol 3-phosphate + H+ + Tetradecanoate (n-C14:0)  (periplasm)
   Genes: WP_004627004.1

176. Phospholipase A2 (phosphatidate, n-C14:1) (periplasm) (PLIPA2A141pp), EC 3.1.1.4
   H2O + 1,2-ditetradec-7-enoyl-sn-glycerol 3-phosphate => 1-tetradec-7-enoyl-sn-glycerol 3-phosphate + H+ + Tetradecenoate (n-C14:1)  (periplasm)
   Genes: WP_012436344.1

177. Lysophospholipase L1 (2-acylglycerophosphotidate, n-C14:1) (periplasm) (LPLIPAL1A141pp), EC 3.1.1.5
   1-tetradec-7-enoyl-sn-glycerol 3-phosphate + H2O => Glycerol 3-phosphate + H+ + Tetradecenoate (n-C14:1)  (periplasm)
   Genes: WP_004627004.1

178. Phospholipase A2 (phosphatidylethanolamine, n-C12:0) (periplasm) (PLIPA2E120pp)
   H2O + Phosphatidylethanolamine (didodecanoyl, n-C12:0) => 1-Acyl-sn-glycero-3-phosphoethanolamine (n-C12:0) + Dodecanoate (n-C12:0) + H+  (periplasm)
   Genes: WP_012436344.1

179. Lysophospholipase L1 (2-acylglycerophosphoethanolamine, n-C12:0) (periplasm) (LPLIPAL1E120pp)
   1-Acyl-sn-glycero-3-phosphoethanolamine (n-C12:0) + H2O => Dodecanoate (n-C12:0) + Sn-Glycero-3-phosphoethanolamine + H+  (periplasm)
   Genes: WP_004627004.1

180. Phospholipase A2 (phosphatidylethanolamine, n-C14:0) (periplasm) (PLIPA2E140pp)
   H2O + Phosphatidylethanolamine (ditetradecanoyl, n-C14:0) => 1-Acyl-sn-glycero-3-phosphoethanolamine (n-C14:0) + H+ + Tetradecanoate (n-C14:0)  (periplasm)
   Genes: WP_012436344.1

181. Lysophospholipase L1 (2-acylglycerophosphoethanolamine, n-C14:0) (periplasm) (LPLIPAL1E140pp)
   1-Acyl-sn-glycero-3-phosphoethanolamine (n-C14:0) + H2O => Sn-Glycero-3-phosphoethanolamine + H+ + Tetradecanoate (n-C14:0)  (periplasm)
   Genes: WP_004627004.1

182. Phospholipase A2 (phosphatidylethanolamine, n-C14:1) (periplasm) (PLIPA2E141pp)
   H2O + Phosphatidylethanolamine (ditetradec-7-enoyl, n-C14:1) => 1-Acyl-sn-glycero-3-phosphoethanolamine (n-C14:1) + H+ + Tetradecenoate (n-C14:1)  (periplasm)
   Genes: WP_012436344.1

183. Lysophospholipase L1 (2-acylglycerophosphoethanolamine, n-C14:1) (periplasm) (LPLIPAL1E141pp)
   1-Acyl-sn-glycero-3-phosphoethanolamine (n-C14:1) + H2O => Sn-Glycero-3-phosphoethanolamine + H+ + Tetradecenoate (n-C14:1)  (periplasm)
   Genes: WP_004627004.1

184. Phospholipase A2 (phosphatidylethanolamine, n-C16:0) (periplasm) (PLIPA2E160pp)
   H2O + Phosphatidylethanolamine (dihexadecanoyl, n-C16:0) => 1-Acyl-sn-glycero-3-phosphoethanolamine (n-C16:0) + H+ + Hexadecanoate (n-C16:0)  (periplasm)
   Genes: WP_012436344.1

185. Lysophospholipase L1 (2-acylglycerophosphoethanolamine, n-C16:0) (periplasm) (LPLIPAL1E160pp)
   1-Acyl-sn-glycero-3-phosphoethanolamine (n-C16:0) + H2O => Sn-Glycero-3-phosphoethanolamine + H+ + Hexadecanoate (n-C16:0)  (periplasm)
   Genes: WP_004627004.1

186. Phospholipase A2 (phosphatidylethanolamine, n-C16:1) (periplasm) (PLIPA2E161pp)
   H2O + Phosphatidylethanolamine (dihexadec-9enoyl, n-C16:1) => 1-Acyl-sn-glycero-3-phosphoethanolamine (n-C16:1) + H+ + Hexadecenoate (n-C16:1)  (periplasm)
   Genes: WP_012436344.1

187. Lysophospholipase L1 (2-acylglycerophosphoethanolamine, n-C16:1) (periplasm) (LPLIPAL1E161pp)
   1-Acyl-sn-glycero-3-phosphoethanolamine (n-C16:1) + H2O => Sn-Glycero-3-phosphoethanolamine + H+ + Hexadecenoate (n-C16:1)  (periplasm)
   Genes: WP_004627004.1

188. Phospholipase A2 (phosphatidylethanolamine, n-C18:0) (periplasm) (PLIPA2E180pp)
   H2O + Phosphatidylethanolamine (dioctadecanoyl, n-C18:0) => 1-Acyl-sn-glycero-3-phosphoethanolamine (n-C18:0) + H+ + Octadecanoate (n-C18:0)  (periplasm)
   Genes: WP_012436344.1

189. Lysophospholipase L1 (2-acylglycerophosphoethanolamine, n-C18:0) (periplasm) (LPLIPAL1E180pp)
   1-Acyl-sn-glycero-3-phosphoethanolamine (n-C18:0) + H2O => Sn-Glycero-3-phosphoethanolamine + H+ + Octadecanoate (n-C18:0)  (periplasm)
   Genes: WP_004627004.1

190. Phospholipase A2 (phosphatidylethanolamine, n-C18:1) (periplasm) (PLIPA2E181pp)
   H2O + Phosphatidylethanolamine (dioctadec-11-enoyl, n-C18:1) => 1-Acyl-sn-glycero-3-phosphoethanolamine (n-C18:1) + H+ + Octadecenoate (n-C18:1)  (periplasm)
   Genes: WP_012436344.1

191. Lysophospholipase L1 (2-acylglycerophosphoethanolamine, n-C18:1) (periplasm) (LPLIPAL1E181pp)
   1-Acyl-sn-glycero-3-phosphoethanolamine (n-C18:1) + H2O => Sn-Glycero-3-phosphoethanolamine + H+ + Octadecenoate (n-C18:1)  (periplasm)
   Genes: WP_004627004.1